Pathway: Two-component system - Vreelandella venusta Y2
KEGG pathway hhh02020
Organism: Vreelandella venusta Y2 (Prokaryotes > Bacteria > other Gammaproteobacteria > Vreelandella)
Projected from a reference pathway through KEGG orthologs, so not all of it need apply to this organism.
Only part of this genome's gene assignments is listed here.
Class: Environmental Information Processing > Signal transduction

Two-component signal transduction systems enable bacteria to sense, respond, and adapt to changes in their environment or in their intracellular state. Each two-component system consists of a sensor protein-histidine kinase (HK) and a response regulator (RR). In the prototypical two-component pathway, the sensor HK phosphorylates its own conserved His residue in response to a signal(s) in the environment. Subsequently, the phosphoryl group of HK is transferred onto a specific Asp residue on the RR. The activated RR can then effect changes in cellular physiology, often by regulating gene expression. Two-component pathways thus often enable cells to sense and respond to stimuli by inducing changes in transcription.

[Interactions and regulation (reference wiring, genes placed by orthology)]
* Orthophosphate is linked to CLM76_06110 [phoR] (relation type not given).
* CLM76_06110 [phoR] activates phoB by phosphorylation.
* csrA induces expression of CLM76_16465 [barA].
* L-Noradrenaline/L-Adrenaline activates CLM76_05625 [qseC]/CLM76_18085 [qseC].
* Potassium cation activates CLM76_13445 [kdpD].
* Nitrogen is linked to CLM76_04110 [glnL] (relation type not given).
* CLM76_04110 [glnL] activates ntrC by phosphorylation.
* ntrC induces expression of glnA.
* Succinate/(S)-Malate/L-Aspartate is linked to CLM76_05020 [dctB] (relation type not given).
* L-Noradrenaline/L-Adrenaline is linked to CLM76_05625 [qseC]/CLM76_18085 [qseC] (relation type not given).
* The complex of CLM76_04785 [cheA]/CLM76_08080 [cheA] + CLM76_08185 [aer] group (CLM76_08185 [aer], CLM76_00615 [tsr], CLM76_12905 [tsr], CLM76_03045 [mcp], CLM76_08095 [mcp]) + CLM76_04780 [cheW] activates CLM76_04760 [cheB]/CLM76_08090 [cheB]/CLM76_12835 [cheBR] by phosphorylation.
* CLM76_04760 [cheB]/CLM76_08090 [cheB]/CLM76_12835 [cheBR] inhibits CLM76_08185 [aer] group by demethylation.
* CLM76_04765 [cheR]/CLM76_08085 [cheR]/CLM76_12835 [cheBR] activates CLM76_08185 [aer] group by methylation.
* flgM inhibits fliA.

[Genes]
* CLM76_03130: NAD-dependent malic enzyme [K00027; EC 1.1.1.38]
* CLM76_07765: fumarate reductase (quinol) flavoprotein subunit [K00244; EC 1.3.5.1]
* CLM76_07770: succinate dehydrogenase/fumarate reductase iron-sulfur subunit [K00245; EC 1.3.5.1]
* CLM76_07775: fumarate reductase subunit C [K00246]
* CLM76_07780: fumarate reductase subunit D [K00247]
* ccoN (CLM76_02245): cytochrome-c oxidase, cbb3-type subunit I [K00404; EC 7.1.1.9]
* ccoO (CLM76_02250): cytochrome c oxidase cbb3-type subunit II [K00405]
* ccoP (CLM76_02260): cytochrome c oxidase cbb3-type subunit III [K00406]
* petA (CLM76_16950): ubiquinol-cytochrome c reductase iron-sulfur subunit [K00411; EC 7.1.1.8]
* CLM76_14570: cytochrome ubiquinol oxidase subunit I [K00425; EC 7.1.1.7]
* cydB (CLM76_14575): cytochrome d ubiquinol oxidase subunit II [K00426; EC 7.1.1.7]
* CLM76_04765: chemotaxis protein CheR [K00575; EC 2.1.1.80]
* CLM76_08085: methylase [K00575; EC 2.1.1.80]
* CLM76_03600: acetyl-CoA C-acetyltransferase [K00626; EC 2.3.1.9]
* CLM76_12975: acetyl-CoA C-acyltransferase [K00626; EC 2.3.1.9]
* CLM76_13075: acetyl-CoA C-acyltransferase [K00626; EC 2.3.1.9]
* CLM76_08485: [protein-PII] uridylyltransferase [K00990; EC 2.7.7.59]
* CLM76_13705: glutaminase [K01425; EC 3.5.1.2]
* CLM76_04240: class C beta-lactamase [K01467; EC 3.5.2.6]
* CLM76_17745: UDP-N-acetylglucosamine 2-epimerase (non-hydrolyzing) [K01791; EC 5.1.3.14]
* glnA (CLM76_04120): glutamate--ammonia ligase [K01915; EC 6.3.1.2]
* CLM76_02690: short-chain fatty acid transporter [K02106]
* CLM76_14700: cytochrome B [K02259; EC 1.17.99.9]
* flgM (CLM76_04970): negative regulator of flagellin synthesis FlgM [K02398]
* CLM76_04800: flagellar transcriptional regulator FlhC [K02402]
* fliA (CLM76_04715): RNA polymerase sigma factor FliA [K02405]
* CLM76_06630: flagellin FliC [K02406]
* CLM76_17740: UDP-N-acetyl-D-mannosamine dehydrogenase [K02472; EC 1.1.1.336]
* CLM76_17055: RNA polymerase factor sigma-54 [K03092]
* CLM76_03045: methyl-accepting chemotaxis protein [K03406]
* CLM76_08095: chemotaxis protein [K03406]
* CLM76_04785: chemotaxis protein CheA [K03407; EC 2.7.13.3]
* CLM76_08080: hybrid sensor histidine kinase/response regulator [K03407; EC 2.7.13.3]
* CLM76_04780: chemotaxis protein CheW [K03408]
* CLM76_04760: chemotaxis response regulator protein-glutamate methylesterase [K03412; EC 3.1.1.61, 3.5.1.44]
* CLM76_08090: chemotaxis response regulator protein-glutamate methylesterase [K03412; EC 3.1.1.61, 3.5.1.44]
* csrA (CLM76_09940): carbon storage regulator [K03563]
* CLM76_08185: aerotaxis receptor Aer [K03776]
* CLM76_16505: serine peptidase [K04771; EC 3.4.21.107]
* CLM76_00615: methyl-accepting chemotaxis protein [K05874]
* CLM76_12905: methyl-accepting chemotaxis protein [K05874]
* uraH (CLM76_02110): hydroxyisourate hydrolase [K07127; EC 3.5.2.17]
* CLM76_10360: protein fecR [K07165]
* CLM76_06110: PAS domain-containing sensor histidine kinase [K07636; EC 2.7.13.3]
* CLM76_02590: two-component sensor histidine kinase [K07639; EC 2.7.13.3]
* CLM76_01855: two-component sensor histidine kinase [K07642; EC 2.7.13.3]
* CLM76_05625: two-component sensor histidine kinase [K07645; EC 2.7.13.3]
* CLM76_18085: two-component sensor histidine kinase [K07645; EC 2.7.13.3]
* CLM76_13445: ATP-binding protein [K07646; EC 2.7.13.3]
* phoB (CLM76_06105): two-component system, OmpR family, phosphate regulon response regulator PhoB [K07657]
* CLM76_16465: hybrid sensor histidine kinase/response regulator [K07678; EC 2.7.13.3]
* CLM76_04110: PAS domain-containing sensor histidine kinase [K07708; EC 2.7.13.3]
* ntrC (CLM76_04105): two-component system, NtrC family, nitrogen regulation response regulator GlnG [K07712]
* CLM76_13735: tricarboxylate transporter [K07793]
* CLM76_07235: D-alanyl-D-alanine dipeptidase [K08641; EC 3.4.13.22]
* CLM76_05020: two-component sensor histidine kinase [K10125; EC 2.7.13.3]
* CLM76_02175: C4-dicarboxylate ABC transporter [K11688]
* CLM76_06855: C4-dicarboxylate ABC transporter substrate-binding protein [K11688]
* CLM76_16040: ABC transporter substrate-binding protein [K11688]
* CLM76_02775: C4-dicarboxylate ABC transporter permease [K11689]
* CLM76_12835: hypothetical protein [K13924; EC 2.1.1.80, 3.1.1.61]
* CLM76_15525: two-component sensor histidine kinase [K15011; EC 2.7.13.3]
* CLM76_01950: hybrid sensor histidine kinase/response regulator [K20974; EC 2.7.13.3]
* CLM76_01940: hybrid sensor histidine kinase/response regulator [K20975; EC 2.7.13.3]
* CLM76_10355: RNA polymerase subunit sigma-24 [K23514]
* CLM76_16745: low molecular weight phosphotyrosine protein phosphatase [K25307; EC 3.1.3.48]
